A KEGG organism pathway
Organism: Mycobacterium avium subsp. paratuberculosis E1 (Prokaryotes > Bacteria > Actinomycetota > Mycobacterium)
Derived from the reference map by orthology, which does not show that the pathway is active here.

[Reaction sequence 1]
1. 5-Phospho-alpha-D-ribose 1-diphosphate <=> 1-(5-Phospho-D-ribosyl)-ATP. 1-(5-Phospho-D-ribosyl)-ATP + Diphosphate <=> ATP + 5-Phospho-alpha-D-ribose 1-diphosphate (R01071, EC 2.4.2.17). Catalysed by ATP phosphoribosyltransferase: RC58_09890.
2. 1-(5-Phospho-D-ribosyl)-ATP => Phosphoribosyl-AMP. 1-(5-Phospho-D-ribosyl)-ATP + H2O <=> Phosphoribosyl-AMP + Diphosphate (R04035, EC 3.6.1.31). Catalysed by phosphoribosyl-ATP pyrophosphohydrolase: hisE (RC58_09885).
3. Phosphoribosyl-AMP => 5-(5-Phospho-D-ribosylaminoformimino)-1-(5-phosphoribosyl)-imidazole-4-carboxamide. Phosphoribosyl-AMP + H2O <=> 5-(5-Phospho-D-ribosylaminoformimino)-1-(5-phosphoribosyl)-imidazole-4-carboxamide (R04037, EC 3.5.4.19). Catalysed by phosphoribosyl-AMP cyclohydrolase: RC58_12670.
4. 5-(5-Phospho-D-ribosylaminoformimino)-1-(5-phosphoribosyl)-imidazole-4-carboxamide <=> N-(5'-Phospho-D-1'-ribulosylformimino)-5-amino-1-(5''-phospho-D-ribosyl)-4-imidazolecarboxamide (R04640, EC 5.3.1.16). Catalysed by phosphoribosyl isomerase A: RC58_12685.
5. N-(5'-Phospho-D-1'-ribulosylformimino)-5-amino-1-(5''-phospho-D-ribosyl)-4-imidazolecarboxamide => D-erythro-1-(Imidazol-4-yl)glycerol 3-phosphate. N-(5'-Phospho-D-1'-ribulosylformimino)-5-amino-1-(5''-phospho-D-ribosyl)-4-imidazolecarboxamide + L-Glutamine <=> D-erythro-1-(Imidazol-4-yl)glycerol 3-phosphate + 1-(5'-Phosphoribosyl)-5-amino-4-imidazolecarboxamide + L-Glutamate (R04558, EC 4.3.2.10). Catalysed by imidazole glycerol-phosphate synthase subunit HisF: RC58_12675; imidazole glycerol-phosphate synthase subunit HisH: RC58_12690.
6. D-erythro-1-(Imidazol-4-yl)glycerol 3-phosphate => 3-(Imidazol-4-yl)-2-oxopropyl phosphate. D-erythro-1-(Imidazol-4-yl)glycerol 3-phosphate <=> 3-(Imidazol-4-yl)-2-oxopropyl phosphate + H2O (R03457, EC 4.2.1.19). Catalysed by imidazoleglycerol-phosphate dehydratase: RC58_12695.
7. 3-(Imidazol-4-yl)-2-oxopropyl phosphate <=> L-Histidinol phosphate. L-Histidinol phosphate + 2-Oxoglutarate <=> 3-(Imidazol-4-yl)-2-oxopropyl phosphate + L-Glutamate (R03243, EC 2.6.1.9). Catalysed by histidinol-phosphate aminotransferase: RC58_12700, RC58_17985, RC58_21540.
8. L-Histidinol phosphate => L-Histidinol. L-Histidinol phosphate + H2O <=> L-Histidinol + Orthophosphate (R03013, EC 3.1.3.15). Catalysed by histidinol-phosphatase: RC58_02940.
9. L-Histidinol => L-Histidinal. L-Histidinol + NAD+ <=> L-Histidinal + NADH + H+ (R03012, EC 1.1.1.23). Catalysed by histidinol dehydrogenase: RC58_12705.
10. L-Histidinal => L-Histidine. L-Histidinal + H2O + NAD+ <=> L-Histidine + NADH + H+ (R01163, EC 1.1.1.23). Catalysed by histidinol dehydrogenase: RC58_12705.

[Reaction sequence 2]
1. L-Glutamate + L-Cysteine => gamma-L-Glutamyl-L-cysteine. ATP + L-Glutamate + L-Cysteine <=> ADP + Orthophosphate + gamma-L-Glutamyl-L-cysteine (R00894, EC 6.3.2.2). Catalysed by glutamate---cysteine ligase: RC58_17715.
2. New starting compound: L-Histidine => Hercynine. L-Histidine + 3 S-Adenosyl-L-methionine + H+ <=> Hercynine + 3 S-Adenosyl-L-homocysteine (R01169, EC 2.1.1.44). Catalysed by L-histidine Nalpha-methyltransferase: RC58_17730.
3. gamma-L-Glutamyl-L-cysteine + Hercynine => gamma-L-Glutamyl-S-(hercyn-2-yl)-L-cysteine S-oxide. Hercynine + gamma-L-Glutamyl-L-cysteine + Oxygen <=> gamma-L-Glutamyl-S-(hercyn-2-yl)-L-cysteine S-oxide + H2O (R11013, EC 1.14.99.50). Catalysed by gamma-glutamyl hercynylcysteine S-oxide synthase: RC58_17720.
4. gamma-L-Glutamyl-S-(hercyn-2-yl)-L-cysteine S-oxide => S-(Hercyn-2-yl)-L-cysteine S-oxide. gamma-L-Glutamyl-S-(hercyn-2-yl)-L-cysteine S-oxide + H2O <=> S-(Hercyn-2-yl)-L-cysteine S-oxide + L-Glutamate (R11021, EC 3.5.1.118). Catalysed by gamma-glutamyl hercynylcysteine S-oxide hydrolase: RC58_17725.
5. S-(Hercyn-2-yl)-L-cysteine S-oxide => Ergothioneine. S-(Hercyn-2-yl)-L-cysteine S-oxide + Reduced acceptor <=> Ergothioneine + Pyruvate + Ammonia + Acceptor (R11023, EC 4.4.1.36). Catalysed by hercynylcysteine S-oxide lyase: RC58_17735.

[Further reactions]
  Imidazole-4-acetaldehyde => Imidazole-4-acetate. Imidazole-4-acetaldehyde + NAD+ + H2O <=> Imidazole-4-acetate + NADH + H+ (R04065, EC 1.2.1.3). Catalysed by aldehyde dehydrogenase (NAD+): RC58_00520, RC58_00975, RC58_01240, RC58_06115, RC58_07375, RC58_15390, RC58_16195.
  N-Methylhistamine => Methylimidazole acetaldehyde. N-Methylhistamine + H2O + Oxygen <=> Methylimidazole acetaldehyde + Ammonia + Hydrogen peroxide (R04674, EC 1.4.3.4). Catalysed by monoamine oxidase: RC58_02720.

Name of this pathway: Histidine metabolism - Mycobacterium avium subsp. paratuberculosis E1
KEGG pathway mavi00340
Class: Metabolism > Amino acid metabolism

[Modules complete in this genome]
  Histidine biosynthesis, PRPP => histidine (M00026)
  Ergothioneine biosynthesis, bacteria, histidine => ergothioneine (M01062)
